EMBL GEMs Pseudomonas nitroreducens NBRC 12694: Transport, Outer Membrane Porin
Organism: Pseudomonas nitroreducens NBRC 12694
83 reactions and 10 genes.
The model file names no subsystems; reactions are grouped by the subsystem or pathway that their identifiers have in BiGG, VMH, KEGG or MetaCyc, so a group may be only a fragment of its pathway.

1. Cisaconitat transport via diffusion extracellular to periplasm (ACONCtex)
   Cis-Aconitate [extracellular space] <-> Cis-Aconitate [periplasm]
   Genes: WP_084359660.1

2. Acetate transport via diffusion (extracellular to periplasm) (ACtex)
   Acetate [extracellular space] <-> Acetate [periplasm]
   Genes: GJV37_RS17370 or WP_084357366.1

3. Adenine transport via diffusion (extracellular to periplasm) (ADEtex)
   Adenine [extracellular space] <-> Adenine [periplasm]

4. Alpha-ketoglutarate transport via diffusion (extracellular to periplasm) (AKGtex)
   2-Oxoglutarate [extracellular space] <-> 2-Oxoglutarate [periplasm]

5. L-alanine transport via diffusion (extracellular to periplasm) (ALAtex)
   L-Alanine [extracellular space] <-> L-Alanine [periplasm]

6. Allantoin transport via diffusion (extracellular to periplasm) (ALLTNtex)
   Allantoin [extracellular space] <-> Allantoin [periplasm]

7. L-arginine transport via diffusion (extracellular to periplasm) (ARGtex)
   L-Arginine [extracellular space] <-> L-Arginine [periplasm]
   Genes: WP_084357530.1

8. Arsenite transport via diffusion (extracellular to periplasm) (ASO3tex)
   Arsenite [extracellular space] <-> Arsenite [periplasm]

9. L-aspartate transport via diffusion (extracellular to periplasm) (ASPtex)
   L-Aspartate [extracellular space] <-> L-Aspartate [periplasm]

10. Butanesulfonate transport via diffusion (extracellular to periplasm) (BUTSO3tex)
   Butanesulfonate [extracellular space] <-> Butanesulfonate [periplasm]
   Genes: GJV37_RS17370 or WP_084357366.1

11. Butyrate transport via diffusion (extracellular to periplasm) (BUTtex)
   Butyrate (n-C4:0) [extracellular space] <-> Butyrate (n-C4:0) [periplasm]
   Genes: GJV37_RS17370 or WP_084357366.1

12. Calcium (Ca+2) transport via diffusion (extracellular to periplasm) (CA2tex), EC 3.6.3.8
   Calcium [extracellular space] <-> Calcium [periplasm]
   Genes: GJV37_RS17370 or WP_084357366.1

13. Cadmium (Cd+2) transport via diffusion (extracellular to periplasm) (CD2tex)
   Cadmium [extracellular space] <-> Cadmium [periplasm]
   Genes: GJV37_RS17370 or WP_084357366.1

14. Choline transport via diffusion (extracellular to periplasm) (CHLtex)
   Choline [extracellular space] <-> Choline [periplasm]

15. Citrate transport via diffusion (extracellular to periplasm) (CITtex)
   Citrate [extracellular space] <-> Citrate [periplasm]
   Genes: WP_084359660.1

16. Chloride (Cl-1) transport via diffusion (extracellular to periplasm) (CLtex)
   Chloride [extracellular space] <-> Chloride [periplasm]
   Genes: GJV37_RS17370 or WP_084357366.1

17. CO2 transport via diffusion (extracellular to periplasm) (CO2tex)
   CO2 [extracellular space] <-> CO2 [periplasm]
   Genes: GJV37_RS17370 or WP_084357366.1

18. Cobalt (Co+2) transport via diffusion (extracellular to periplasm) (COBALT2tex)
   Co2+ [extracellular space] <-> Co2+ [periplasm]
   Genes: GJV37_RS17370 or WP_084357366.1

19. Cytosine transport via diffusion (extracellular to periplasm) (CSNtex)
   Cytosine [extracellular space] <-> Cytosine [periplasm]

20. Copper (Cu+2) transport via diffusion (extracellular to periplasm) (CU2tex)
   Cu2+ [extracellular space] <-> Cu2+ [periplasm]
   Genes: GJV37_RS17370 or WP_084357366.1

21. Copper (Cu+1) transport via diffusion (extracellular to periplasm) (CUtex)
   Cu+ [extracellular space] <-> Cu+ [periplasm]
   Genes: GJV37_RS17370 or WP_084357366.1

22. Decanoate transport via diffusion (extracellular to periplasm) (DCAtex)
   Decanoate (n-C10:0) [extracellular space] <-> Decanoate (n-C10:0) [periplasm]

23. D-lactate transport via diffusion (extracellular to periplasm) (D_LACtex)
   D-Lactate [extracellular space] <-> D-Lactate [periplasm]

24. Ethanesulfonate transport via diffusion (extracellular to periplasm) (ETHSO3tex)
   Ethanesulfonate [extracellular space] <-> Ethanesulfonate [periplasm]
   Genes: GJV37_RS17370 or WP_038803553.1 or WP_084357366.1

25. Ethanol transport via diffusion (extracellular to periplasm) (ETOHtex)
   Ethanol [extracellular space] <-> Ethanol [periplasm]
   Genes: GJV37_RS17370 or WP_084357366.1

26. Iron (II) transport via diffusion (extracellular to periplasm) (FE2tex)
   Fe2+ [extracellular space] <-> Fe2+ [periplasm]
   Genes: GJV37_RS17370 or WP_084357366.1

27. Iron (III) transport via diffusion (extracellular to periplasm) (FE3tex)
   Fe3+ [extracellular space] <-> Fe3+ [periplasm]
   Genes: GJV37_RS17370 or WP_084357366.1

28. Formate transport via diffusion (extracellular to periplasm) (FORtex)
   Formate [extracellular space] <-> Formate [periplasm]
   Genes: GJV37_RS17370 or WP_084357366.1

29. Fumarate transport via diffusion (extracellular to periplasm) (FUMtex)
   Fumarate [extracellular space] <-> Fumarate [periplasm]

30. Glycero-3-phosphoethanolamine transport via diffusion (extracellular to periplasm) (G3PEtex)
   Sn-Glycero-3-phosphoethanolamine [extracellular space] <-> Sn-Glycero-3-phosphoethanolamine [periplasm]

31. D-galactose transport via diffusion (extracellular to periplasm) (GALtex)
   D-Galactose [extracellular space] <-> D-Galactose [periplasm]

32. D-galacturonate transport via diffusion (extracellular to periplasm) (GALURtex)
   D-Galacturonate [extracellular space] <-> D-Galacturonate [periplasm]
   Genes: GJV37_RS17370 or WP_084357366.1

33. Glucose transport via diffusion (extracellular to periplasm) (GLCtex)
   D-Glucose [extracellular space] <-> D-Glucose [periplasm]
   Genes: WP_037014706.1

34. D-glucuronat transport via diffusion (extracellular to periplasm) (GLCURtex)
   D-Glucuronate [extracellular space] <-> D-Glucuronate [periplasm]
   Genes: GJV37_RS17370 or WP_084357366.1

35. Glycine betaine transport via diffusion (extracellular to periplasm) (GLYBtex)
   Glycine betaine [extracellular space] <-> Glycine betaine [periplasm]

36. Glycerol transport via diffusion (extracellular to periplasm) (GLYCtex)
   Glycerol [extracellular space] <-> Glycerol [periplasm]
   Genes: GJV37_RS17370 or WP_037014706.1 or WP_084357366.1

37. Glycine transport via diffusion (extracellular to periplasm) (GLYtex)
   Glycine [extracellular space] <-> Glycine [periplasm]

38. H2O transport via diffusion (extracellular to periplasm) (H2Otex)
   H2O [extracellular space] <-> H2O [periplasm]
   Genes: GJV37_RS17370 or GJV37_RS15125 or WP_084357366.1 (can also be spontaneous)

39. H2s transport via diffusion (extracellular to periplasm) (H2Stex)
   Hydrogen sulfide [extracellular space] <-> Hydrogen sulfide [periplasm]

40. Hydrogen transport via diffusion (extracellular to periplasm) (H2tex)
   H2 [extracellular space] <-> H2 [periplasm]
   Genes: GJV37_RS17370 or WP_084357366.1

41. L-histidine transport via diffusion (extracellular to periplasm) (HIStex)
   L-Histidine [extracellular space] <-> L-Histidine [periplasm]
   Genes: WP_084357752.1

42. Proton transport via diffusion (extracellular to periplasm) (Htex)
   H+ [extracellular space] <-> H+ [periplasm]
   Genes: GJV37_RS17370 or WP_084357366.1

43. Hypoxanthine transport via diffusion (extracellular to periplasm) (HYXNtex)
   Hypoxanthine [extracellular space] <-> Hypoxanthine [periplasm]
   Genes: GJV37_RS17370 or WP_084357366.1

44. Citrate transport via diffusion extracellular to periplasm (ICITtex)
   Isocitrate [extracellular space] <-> Isocitrate [periplasm]
   Genes: WP_084359660.1

45. L-isoleucine transport via diffusion (extracellular to periplasm) (ILEtex)
   L-Isoleucine [extracellular space] <-> L-Isoleucine [periplasm]
   Genes: GJV37_RS17370 or WP_084357366.1

46. Isethionate transport via diffusion (extracellular to periplasm) (ISETACtex)
   Isethionic acid [extracellular space] <-> Isethionic acid [periplasm]
   Genes: GJV37_RS17370 or WP_038803553.1 or WP_084357366.1

47. Potassium transport via diffusion (extracellular to periplasm) (Ktex)
   Potassium [extracellular space] <-> Potassium [periplasm]
   Genes: GJV37_RS17370 or WP_084357366.1

48. L-leucine transport via diffusion (extracellular to periplasm) (LEUtex)
   L-Leucine [extracellular space] <-> L-Leucine [periplasm]
   Genes: GJV37_RS17370 or WP_084357366.1

49. L-lactate transport via diffusion (extracellular to periplasm) (L_LACtex)
   L-Lactate [extracellular space] <-> L-Lactate [periplasm]

50. L-lysine transport via diffusion (extracellular to periplasm) (LYStex)
   L-Lysine [extracellular space] <-> L-Lysine [periplasm]
   Genes: GJV37_RS17370 or WP_084357366.1 or WP_084357530.1

51. D-Malate transport via diffusion (extracellular to periplasm) (MALDtex)
   D-Malate [extracellular space] <-> D-Malate [periplasm]

52. Methanol transport via diffusion (extracellular to periplasm) (MEOHtex)
   Methanol [extracellular space] <-> Methanol [periplasm]
   Genes: GJV37_RS17370 or WP_084357366.1

53. L-methionine transport via diffusion (extracellular to periplasm) (METtex)
   L-Methionine [extracellular space] <-> L-Methionine [periplasm]

54. Magnesium (Mg+2) transport via diffusion (extracellular to periplasm) (MG2tex)
   Magnesium [extracellular space] <-> Magnesium [periplasm]
   Genes: GJV37_RS17370 or WP_084357366.1

55. Manganese (Mn+2) transport via diffusion (extracellular to periplasm) (MNtex)
   Mn2+ [extracellular space] <-> Mn2+ [periplasm]
   Genes: GJV37_RS17370 or WP_084357366.1

56. Molybdate transport via diffusion (extracellular to periplasm) (MOBDtex)
   Molybdate [extracellular space] <-> Molybdate [periplasm]
   Genes: GJV37_RS17370 or WP_084357366.1

57. Methanesulfonate transport via diffusion (extracellular to periplasm) (MSO3tex)
   Methanesulfonate [extracellular space] <-> Methanesulfonate [periplasm]
   Genes: GJV37_RS17370 or WP_038803553.1 or WP_084357366.1

58. Nitrious oxide transport via diffusion (extracellular to periplasm) (N2Otex)
   Nitrous oxide [extracellular space] <-> Nitrous oxide [periplasm]

59. Sodium transport via diffusion (extracellular to periplasm) (NAtex)
   Sodium [extracellular space] <-> Sodium [periplasm]
   Genes: GJV37_RS17370 or WP_084357366.1

60. Ammonia transport via diffusion (extracellular to periplasm) (NH4tex)
   Ammonium [extracellular space] <-> Ammonium [periplasm]
   Genes: GJV37_RS17370 or WP_084357366.1 (can also be spontaneous)

61. Nickel transport via diffusion (extracellular to periplasm) (NI2tex)
   Nickel [extracellular space] <-> Nickel [periplasm]
   Genes: GJV37_RS17370 or WP_084357366.1

62. Nitrite transport via diffusion (extracellular to periplasm) (NO2tex)
   Nitrite [extracellular space] <-> Nitrite [periplasm]
   Genes: GJV37_RS17370 or WP_084357366.1

63. Nitrate transport via diffusion (extracellular to periplasm) (NO3tex)
   Nitrate [extracellular space] <-> Nitrate [periplasm]
   Genes: GJV37_RS17370 or WP_084357366.1

64. Oxaloacetate transport via diffusion extracellular to periplasm (OAAtex), EC 5.3.2.2
   Oxaloacetate [extracellular space] <-> Oxaloacetate [periplasm]

65. Octanoate transport via diffusion (extracellular to periplasm) (OCTAtex)
   Octanoate (n-C8:0) [extracellular space] <-> Octanoate (n-C8:0) [periplasm]

66. Orotate transport via diffusion (extracellular to periplasm) (OROTtex)
   Orotate [extracellular space] <-> Orotate [periplasm]

67. L-phenylalanine transport via diffusion (extracellular to periplasm) (PHEtex)
   L-Phenylalanine [extracellular space] <-> L-Phenylalanine [periplasm]

68. Phosphate transport via diffusion (extracellular to periplasm) (PItex)
   Phosphate [extracellular space] <-> Phosphate [periplasm]
   Genes: GJV37_RS17370 or WP_084357366.1

69. Propionate transport via diffusion (PPAtex)
   Propionate (n-C3:0) [extracellular space] <-> Propionate (n-C3:0) [periplasm]
   Genes: GJV37_RS17370 or WP_084357366.1

70. L-Prolinylglycine transport via diffusion (extracellular to periplasm) (PROGLYtex)
   L-Prolinylglycine [extracellular space] <-> L-Prolinylglycine [periplasm]

71. L-proline transport via diffusion (extracellular to periplasm) (PROtex)
   L-Proline [extracellular space] <-> L-Proline [periplasm]
   Genes: WP_084357744.1

72. Pyruvate transport via diffusion (extracellular to periplasm) (PYRtex)
   Pyruvate [extracellular space] <-> Pyruvate [periplasm]
   Genes: GJV37_RS17370 or WP_084357366.1

73. Sulfite transport via diffusion (extracellular to periplasm) (SO3tex)
   Sulfite [extracellular space] <-> Sulfite [periplasm]
   Genes: GJV37_RS17370 or WP_084357366.1

74. Sulfate transport via diffusion (extracellular to periplasm) (SO4tex)
   Sulfate [extracellular space] <-> Sulfate [periplasm]
   Genes: GJV37_RS17370 or WP_084357366.1

75. Succinate transport via diffusion (extracellular to periplasm) (SUCCtex)
   Succinate [extracellular space] <-> Succinate [periplasm]

76. Sulfoaceate transport via diffusion (extracellular to periplasm) (SULFACtex)
   Sulfoacetate [extracellular space] <-> Sulfoacetate [periplasm]
   Genes: GJV37_RS17370 or WP_084357366.1

77. D-tartrate transport via diffusion (extracellular to periplasm) (TARTRDtex)
   D-tartrate [extracellular space] <-> D-tartrate [periplasm]

78. Taurine transport via diffusion (extracellular to periplasm) (TAURtex)
   Taurine [extracellular space] <-> Taurine [periplasm]
   Genes: GJV37_RS17370 or WP_038803553.1 or WP_084357366.1

79. L-tryptophan transport via diffusion (extracellular to periplasm) (TRPtex)
   L-Tryptophan [extracellular space] <-> L-Tryptophan [periplasm]

80. Thiosulfate transport via diffusion (extracellular to periplasm) (TSULtex)
   Thiosulfate [extracellular space] <-> Thiosulfate [periplasm]
   Genes: GJV37_RS17370 or WP_084357366.1

81. L-tyrosine transport via diffusion (extracellular to periplasm) (TYRtex)
   L-Tyrosine [extracellular space] <-> L-Tyrosine [periplasm]
   Genes: WP_084357767.1

82. L-valine transport via diffusion (extracellular to periplasm) (VALtex)
   L-Valine [extracellular space] <-> L-Valine [periplasm]
   Genes: GJV37_RS17370 or WP_084357366.1

83. Zinc (Zn+2) transport via diffusion (extracellular to periplasm) (Zn2tex)
   Zinc [extracellular space] <-> Zinc [periplasm]
   Genes: GJV37_RS17370 or WP_084357366.1

Genes: WP_084359660.1, GJV37_RS17370, WP_084357366.1, WP_084357530.1, WP_038803553.1, WP_037014706.1, GJV37_RS15125, WP_084357752.1, WP_084357744.1, WP_084357767.1